585530.3 (emmamglass/ProbioticsAndWomensHealth): Tryptophan metabolism
Organism: Brevibacterium mcbrellneri ATCC 49030
7 reactions and 9 genes.
The model file names no subsystems; reactions are grouped by the subsystem or pathway that their identifiers have in BiGG, VMH, KEGG or MetaCyc, so a group may be only a fragment of its pathway.
The model names genes by KEGG entries, such as lagg:B0E33_10030. These are probably homologs, not this organism's own genes.

- Indole-3-acetamide + H2O -> Indoleacetate + NH3 in the cytosol. Indole Acetamide Hydrolase (EC 3.5.1.4), encoded by lagg:B0E33_10030 or blut:EW640_12875.
- Indoleacetaldehyde + H2O + NAD <-> NADH + 2 H+ + Indoleacetate in the cytosol. Indole-3-acetaldehyde:NAD+ oxidoreductase (EC 1.2.1.3), encoded by bly:A2T55_03695 or bly:A2T55_14780 or vbo:CKY39_11215.
- 3-Indoleacetonitrile + 2 H2O <-> NH3 + Indoleacetate in the cytosol. 3-Indoleacetonitrile aminohydrolase (EC 3.5.5.1), encoded by bly:A2T55_01845.
- 5-Hydroxyindoleacetaldehyde + H2O + NAD <-> 5-Hydroxyindoleacetate + NADH + 2 H+ in the cytosol. 5-Hydroxyindoleacetaldehyde:NAD+ oxidoreductase (EC 1.2.1.3), encoded by bly:A2T55_03695 or bly:A2T55_14780 or vbo:CKY39_11215.
- o-Aminomuconate + H2O -> 4-Oxalocrotonate + NH3 in the cytosol. 2-Aminomuconate Aminohydrolase (EC 3.5.99.5), encoded by sufl:FIL70_14010.
- 2 3-Hydroxyanthranilate + 4 O2 -> 2 O2- + Cinnavalininate + 2 H2O2 + 2 H+ in the cytosol. Hydorogen-peroxide:hydrogen-peroxide oxidoreductase (EC 1.11.1.21, 1.11.1.6), encoded by blut:EW640_01240.
- NAD + CoA + 2-Oxoadipate <-> NADH + CO2 + Glutaryl-CoA in the cytosol. 2-Oxoadipate Dehydrogenase Complex (EC 1.2.4.2, 1.8.1.4, 2.3.1.61), encoded by bri:FDF13_09300.

Genes: lagg:B0E33_10030, blut:EW640_12875, bly:A2T55_03695, bly:A2T55_14780, vbo:CKY39_11215, sufl:FIL70_14010, bly:A2T55_01845, blut:EW640_01240, bri:FDF13_09300